# Metabolic pathways - Cyclobacterium xiamenense (part 1 of 3)
KEGG pathway cxi01100
Organism: Cyclobacterium xiamenense (Prokaryotes > Bacteria > Bacteroidota > Cyclobacterium)
Projected from a reference pathway through KEGG orthologs, so not all of it need apply to this organism.
Only part of this genome's gene assignments is listed here.
Class: Pathway map

## Histidine biosynthesis, PRPP => histidine (module M00026, complete in this genome)
1) 5-Phospho-alpha-D-ribose 1-diphosphate <=> 1-(5-Phospho-D-ribosyl)-ATP. 1-(5-Phospho-D-ribosyl)-ATP + Diphosphate <=> ATP + 5-Phospho-alpha-D-ribose 1-diphosphate (R01071, EC 2.4.2.17). Catalysed by ATP phosphoribosyltransferase: hisG (ABWH99_12660).
2) 1-(5-Phospho-D-ribosyl)-ATP <=> Phosphoribosyl-AMP. 1-(5-Phospho-D-ribosyl)-ATP + H2O <=> Phosphoribosyl-AMP + Diphosphate (R04035, EC 3.6.1.31). Catalysed by phosphoribosyl-AMP cyclohydrolase / phosphoribosyl-ATP pyrophosphohydrolase: hisIE (ABWH99_07550).
3) Phosphoribosyl-AMP <=> 5-(5-Phospho-D-ribosylaminoformimino)-1-(5-phosphoribosyl)-imidazole-4-carboxamide. Phosphoribosyl-AMP + H2O <=> 5-(5-Phospho-D-ribosylaminoformimino)-1-(5-phosphoribosyl)-imidazole-4-carboxamide (R04037, EC 3.5.4.19). Catalysed by phosphoribosyl-AMP cyclohydrolase / phosphoribosyl-ATP pyrophosphohydrolase: hisIE.
4) 5-(5-Phospho-D-ribosylaminoformimino)-1-(5-phosphoribosyl)-imidazole-4-carboxamide <=> N-(5'-Phospho-D-1'-ribulosylformimino)-5-amino-1-(5''-phospho-D-ribosyl)-4-imidazolecarboxamide (R04640, EC 5.3.1.16). Catalysed by phosphoribosylformimino-5-aminoimidazole carboxamide ribotide isomerase: hisA (ABWH99_07540).
5) N-(5'-Phospho-D-1'-ribulosylformimino)-5-amino-1-(5''-phospho-D-ribosyl)-4-imidazolecarboxamide <=> D-erythro-1-(Imidazol-4-yl)glycerol 3-phosphate. N-(5'-Phospho-D-1'-ribulosylformimino)-5-amino-1-(5''-phospho-D-ribosyl)-4-imidazolecarboxamide + L-Glutamine <=> D-erythro-1-(Imidazol-4-yl)glycerol 3-phosphate + 1-(5'-Phosphoribosyl)-5-amino-4-imidazolecarboxamide + L-Glutamate (R04558, EC 4.3.2.10). Catalysed by imidazole glycerol-phosphate synthase subunit HisF: hisF (ABWH99_07545); imidazole glycerol-phosphate synthase subunit HisH: hisH (ABWH99_07535).
6) D-erythro-1-(Imidazol-4-yl)glycerol 3-phosphate <=> 3-(Imidazol-4-yl)-2-oxopropyl phosphate. D-erythro-1-(Imidazol-4-yl)glycerol 3-phosphate <=> 3-(Imidazol-4-yl)-2-oxopropyl phosphate + H2O (R03457, EC 4.2.1.19). Catalysed by imidazoleglycerol-phosphate dehydratase / histidinol-phosphatase: hisB (ABWH99_12645).
7) 3-(Imidazol-4-yl)-2-oxopropyl phosphate <=> L-Histidinol phosphate. L-Histidinol phosphate + 2-Oxoglutarate <=> 3-(Imidazol-4-yl)-2-oxopropyl phosphate + L-Glutamate (R03243, EC 2.6.1.9). Catalysed by histidinol-phosphate aminotransferase: hisC (ABWH99_12650).
8) L-Histidinol phosphate <=> L-Histidinol. L-Histidinol phosphate + H2O <=> L-Histidinol + Orthophosphate (R03013, EC 3.1.3.15). Catalysed by imidazoleglycerol-phosphate dehydratase / histidinol-phosphatase: hisB.
9) L-Histidinol <=> L-Histidinal. L-Histidinol + NAD+ <=> L-Histidinal + NADH + H+ (R03012, EC 1.1.1.23). Catalysed by histidinol dehydrogenase: hisD (ABWH99_12655).
10) L-Histidinal <=> L-Histidine. L-Histidinal + H2O + NAD+ <=> L-Histidine + NADH + H+ (R01163, EC 1.1.1.23). Catalysed by histidinol dehydrogenase: hisD.

## Glycolysis (Embden-Meyerhof pathway), glucose => pyruvate (module M00001, complete in this genome)
1) alpha-D-Glucose <=> alpha-D-Glucose 6-phosphate. Polyphosphate + alpha-D-Glucose <=> Polyphosphate + alpha-D-Glucose 6-phosphate (R02189, EC 2.7.1.63). Catalysed by polyphosphate glucokinase: ppgK (ABWH99_08155).
2) alpha-D-Glucose 6-phosphate <=> D-Fructose 6-phosphate (R13199, EC 5.3.1.9). Catalysed by glucose-6-phosphate isomerase: pgi (ABWH99_09480).
3) D-Fructose 6-phosphate <=> D-Fructose 1,6-bisphosphate. ATP + D-Fructose 6-phosphate <=> ADP + D-Fructose 1,6-bisphosphate (R00756, EC 2.7.1.11). Catalysed by 6-phosphofructokinase 1: pfkA (ABWH99_10495), pfkA (ABWH99_20745).
4) D-Fructose 1,6-bisphosphate <=> Glycerone phosphate + D-Glyceraldehyde 3-phosphate (R01068, EC 4.1.2.13). Catalysed by fructose-bisphosphate aldolase, class II: fbaA (ABWH99_18710).
5) Glycerone phosphate <=> D-Glyceraldehyde 3-phosphate. D-Glyceraldehyde 3-phosphate <=> Glycerone phosphate (R01015, EC 5.3.1.1). Catalysed by triosephosphate isomerase (TIM): tpiA (ABWH99_00640).
6) D-Glyceraldehyde 3-phosphate <=> 3-Phospho-D-glyceroyl phosphate. D-Glyceraldehyde 3-phosphate + Orthophosphate + NAD+ <=> 3-Phospho-D-glyceroyl phosphate + NADH + H+ (R01061, EC 1.2.1.12). Catalysed by glyceraldehyde 3-phosphate dehydrogenase (phosphorylating): gap (ABWH99_01960), gap (ABWH99_14585).
7) 3-Phospho-D-glyceroyl phosphate <=> 3-Phospho-D-glycerate. Reaction R01512.
8) 3-Phospho-D-glycerate <=> 2-Phospho-D-glycerate. 2-Phospho-D-glycerate <=> 3-Phospho-D-glycerate (R01518, EC 5.4.2.12). Catalysed by 2,3-bisphosphoglycerate-independent phosphoglycerate mutase: gpmI (ABWH99_04540).
9) 2-Phospho-D-glycerate <=> Phosphoenolpyruvate. 2-Phospho-D-glycerate <=> Phosphoenolpyruvate + H2O (R00658, EC 4.2.1.11). Catalysed by enolase 1/2/3: eno (ABWH99_21445).
10) Phosphoenolpyruvate <=> Pyruvate. Reaction R00200.

## De novo purine biosynthesis, PRPP + glutamine => IMP (module M00048, complete in this genome)
1) 5-Phospho-alpha-D-ribose 1-diphosphate + L-Glutamine <=> 5-Phosphoribosylamine. Reaction R01072.
2) 5-Phosphoribosylamine <=> 5'-Phosphoribosylglycinamide. ATP + 5-Phosphoribosylamine + Glycine <=> ADP + Orthophosphate + 5'-Phosphoribosylglycinamide (R04144, EC 6.3.4.13). Catalysed by phosphoribosylamine---glycine ligase: purD (ABWH99_07645).
3) 5'-Phosphoribosylglycinamide <=> 5'-Phosphoribosyl-N-formylglycinamide. 10-Formyltetrahydrofolate + 5'-Phosphoribosylglycinamide <=> Tetrahydrofolate + 5'-Phosphoribosyl-N-formylglycinamide (R04325, EC 2.1.2.2). Catalysed by phosphoribosylglycinamide formyltransferase 1: purN (ABWH99_22695).
4) 5'-Phosphoribosyl-N-formylglycinamide <=> 2-(Formamido)-N1-(5'-phosphoribosyl)acetamidine. ATP + 5'-Phosphoribosyl-N-formylglycinamide + L-Glutamine + H2O <=> ADP + Orthophosphate + 2-(Formamido)-N1-(5'-phosphoribosyl)acetamidine + L-Glutamate (R04463, EC 6.3.5.3). Catalysed by phosphoribosylformylglycinamidine synthase: purL (ABWH99_18940).
5) 2-(Formamido)-N1-(5'-phosphoribosyl)acetamidine <=> Aminoimidazole ribotide. Reaction R04208.
6) Aminoimidazole ribotide <=> 5-Carboxyamino-1-(5-phospho-D-ribosyl)imidazole. Reaction R07404.
7) 5-Carboxyamino-1-(5-phospho-D-ribosyl)imidazole <=> 1-(5-Phospho-D-ribosyl)-5-amino-4-imidazolecarboxylate (R07405, EC 5.4.99.18). Catalysed by 5-(carboxyamino)imidazole ribonucleotide mutase: purE (ABWH99_01365).
8) 1-(5-Phospho-D-ribosyl)-5-amino-4-imidazolecarboxylate <=> 1-(5'-Phosphoribosyl)-5-amino-4-(N-succinocarboxamide)-imidazole. Reaction R04591.
9) 1-(5'-Phosphoribosyl)-5-amino-4-(N-succinocarboxamide)-imidazole <=> 1-(5'-Phosphoribosyl)-5-amino-4-imidazolecarboxamide. 1-(5'-Phosphoribosyl)-5-amino-4-(N-succinocarboxamide)-imidazole <=> Fumarate + 1-(5'-Phosphoribosyl)-5-amino-4-imidazolecarboxamide (R04559, EC 4.3.2.2). Catalysed by adenylosuccinate lyase: purB (ABWH99_21180).
10) 1-(5'-Phosphoribosyl)-5-amino-4-imidazolecarboxamide <=> 1-(5'-Phosphoribosyl)-5-formamido-4-imidazolecarboxamide. 10-Formyltetrahydrofolate + 1-(5'-Phosphoribosyl)-5-amino-4-imidazolecarboxamide <=> Tetrahydrofolate + 1-(5'-Phosphoribosyl)-5-formamido-4-imidazolecarboxamide (R04560, EC 2.1.2.3). Catalysed by phosphoribosylaminoimidazolecarboxamide formyltransferase / IMP cyclohydrolase: purH (ABWH99_22700).
11) 1-(5'-Phosphoribosyl)-5-formamido-4-imidazolecarboxamide <=> IMP. IMP + H2O <=> 1-(5'-Phosphoribosyl)-5-formamido-4-imidazolecarboxamide (R01127, EC 3.5.4.10). Catalysed by phosphoribosylaminoimidazolecarboxamide formyltransferase / IMP cyclohydrolase: purH.

## Gluconeogenesis, oxaloacetate => fructose-6P (module M00003, complete in this genome)
1) Oxaloacetate <=> Phosphoenolpyruvate. ATP + Oxaloacetate <=> ADP + Phosphoenolpyruvate + CO2 (R00341, EC 4.1.1.49). Catalysed by phosphoenolpyruvate carboxykinase (ATP): pckA (ABWH99_11205).
2) Phosphoenolpyruvate <=> 2-Phospho-D-glycerate. Reaction R00658 (eno), as in step 9 of module M00001.
3) 2-Phospho-D-glycerate <=> 3-Phospho-D-glycerate. Reaction R01518 (gpmI), as in step 8 of module M00001.
4) 3-Phospho-D-glycerate <=> 3-Phospho-D-glyceroyl phosphate. Reaction R01512.
5) 3-Phospho-D-glyceroyl phosphate <=> D-Glyceraldehyde 3-phosphate. Reaction R01061 (gap), as in step 6 of module M00001.
6) D-Glyceraldehyde 3-phosphate <=> Glycerone phosphate. Reaction R01015 (tpiA), as in step 5 of module M00001.
7) Glycerone phosphate + D-Glyceraldehyde 3-phosphate <=> D-Fructose 1,6-bisphosphate. Reaction R01068 (fbaA), as in step 4 of module M00001.
8) D-Fructose 1,6-bisphosphate <=> D-Fructose 6-phosphate. D-Fructose 1,6-bisphosphate + H2O <=> D-Fructose 6-phosphate + Orthophosphate (R00762, EC 3.1.3.11). Catalysed by fructose-1,6-bisphosphatase I: fbp (ABWH99_03155).

## Heme biosynthesis, plants and bacteria, glutamate => heme (module M00121, complete in this genome)
1) L-Glutamate <=> L-Glutamyl-tRNA(Glu). tRNA(Glu) + L-Glutamate + ATP <=> L-Glutamyl-tRNA(Glu) + Diphosphate + AMP (R05578, EC 6.1.1.17). Catalysed by glutamyl-tRNA synthetase: gltX (ABWH99_03990).
2) L-Glutamyl-tRNA(Glu) <=> (S)-4-Amino-5-oxopentanoate. Reaction R04109.
3) (S)-4-Amino-5-oxopentanoate <=> 5-Aminolevulinate. Reaction R02272.
4) 5-Aminolevulinate <=> Porphobilinogen. 2 5-Aminolevulinate <=> Porphobilinogen + 2 H2O (R00036, EC 4.2.1.24). Catalysed by porphobilinogen synthase: hemB (ABWH99_21220).
5) Porphobilinogen <=> Hydroxymethylbilane. 4 Porphobilinogen + H2O <=> Hydroxymethylbilane + 4 Ammonia (R00084, EC 2.5.1.61). Catalysed by hydroxymethylbilane synthase: hemC (ABWH99_06360).
6) Hydroxymethylbilane <=> Uroporphyrinogen III. Reaction R03165.
7) Uroporphyrinogen III <=> Coproporphyrinogen III. Uroporphyrinogen III <=> Coproporphyrinogen III + 4 CO2 (R03197, EC 4.1.1.37). Catalysed by uroporphyrinogen decarboxylase: hemE (ABWH99_06455).
8) Coproporphyrinogen III <=> Protoporphyrinogen IX. Coproporphyrinogen III + Oxygen <=> Protoporphyrinogen IX + 2 CO2 + 2 H2O (R03220, EC 1.3.3.3). Catalysed by coproporphyrinogen III oxidase: hemF (ABWH99_20245). Alternatively: Coproporphyrinogen III + 2 S-Adenosyl-L-methionine <=> Protoporphyrinogen IX + 2 CO2 + 2 L-Methionine + 2 5'-Deoxyadenosine (R06895, EC 1.3.98.3). Catalysed by oxygen-independent coproporphyrinogen III oxidase: hemN (ABWH99_21820).
9) Protoporphyrinogen IX <=> Protoporphyrin. Reaction R03222 or R09489 or R12605.
10) Protoporphyrin <=> Heme. Protoporphyrin + Fe2+ <=> Heme + 2 H+ (R00310, EC 4.98.1.1). Catalysed by protoporphyrin/coproporphyrin ferrochelatase: hemH (ABWH99_02945).

## Lysine biosynthesis, DAP aminotransferase pathway, aspartate => lysine (module M00527, complete in this genome)
1) L-Aspartate <=> 4-Phospho-L-aspartate. ATP + L-Aspartate <=> ADP + 4-Phospho-L-aspartate (R00480, EC 2.7.2.4). Catalysed by bifunctional aspartokinase / homoserine dehydrogenase 1: thrA (ABWH99_17845).
2) 4-Phospho-L-aspartate <=> L-Aspartate 4-semialdehyde. Reaction R02291.
3) L-Aspartate 4-semialdehyde <=> (2S,4S)-4-Hydroxy-2,3,4,5-tetrahydrodipicolinate. Reaction R10147.
4) (2S,4S)-4-Hydroxy-2,3,4,5-tetrahydrodipicolinate <=> 2,3,4,5-Tetrahydrodipicolinate. 2,3,4,5-Tetrahydrodipicolinate + NAD+ + H2O <=> (2S,4S)-4-Hydroxy-2,3,4,5-tetrahydrodipicolinate + NADH + H+ (R04198, EC 1.17.1.8). Catalysed by 4-hydroxy-tetrahydrodipicolinate reductase: dapB (ABWH99_13805). Alternatively: 2,3,4,5-Tetrahydrodipicolinate + NADP+ + H2O <=> (2S,4S)-4-Hydroxy-2,3,4,5-tetrahydrodipicolinate + NADPH + H+ (R04199, EC 1.17.1.8). Catalysed by 4-hydroxy-tetrahydrodipicolinate reductase: dapB.
5) 2,3,4,5-Tetrahydrodipicolinate <=> LL-2,6-Diaminoheptanedioate. Reaction R07613.
6) LL-2,6-Diaminoheptanedioate <=> meso-2,6-Diaminoheptanedioate (R02735, EC 5.1.1.7). Catalysed by diaminopimelate epimerase: dapF (ABWH99_02195).
7) meso-2,6-Diaminoheptanedioate <=> L-Lysine. meso-2,6-Diaminoheptanedioate <=> L-Lysine + CO2 (R00451, EC 4.1.1.20). Catalysed by diaminopimelate decarboxylase: lysA (ABWH99_04980).

## Guanine ribonucleotide biosynthesis, IMP => GDP,GTP (module M00050, complete in this genome)
1) IMP <=> Xanthosine 5'-phosphate. IMP + NAD+ + H2O <=> Xanthosine 5'-phosphate + NADH + H+ (R01130, EC 1.1.1.205). Catalysed by IMP dehydrogenase: guaB (ABWH99_01115).
2) Xanthosine 5'-phosphate <=> GMP. ATP + Xanthosine 5'-phosphate + Ammonia <=> AMP + Diphosphate + GMP (R01230, EC 6.3.5.2). Catalysed by GMP synthase (glutamine-hydrolysing): guaA (ABWH99_05160). Alternatively: ATP + Xanthosine 5'-phosphate + L-Glutamine + H2O <=> AMP + Diphosphate + GMP + L-Glutamate (R01231, EC 6.3.5.2). Catalysed by GMP synthase (glutamine-hydrolysing): guaA.
3) GMP <=> GDP. ATP + GMP <=> ADP + GDP (R00332, EC 2.7.4.8). Catalysed by guanylate kinase: gmk (ABWH99_21740).
4) GDP <=> GTP. ATP + GDP <=> ADP + GTP (R00330, EC 2.7.4.6). Catalysed by nucleoside-diphosphate kinase: ABWH99_01140.

## Pentose phosphate pathway, non-oxidative phase, fructose-6P => ribose-5P (module M00007, complete in this genome)
1) D-Fructose 6-phosphate + D-Glyceraldehyde 3-phosphate <=> D-Erythrose 4-phosphate + D-Xylulose 5-phosphate (R01067, EC 2.2.1.1). Catalysed by transketolase: ABWH99_11160.
2) D-Erythrose 4-phosphate + D-Fructose 6-phosphate <=> Sedoheptulose 7-phosphate + D-Glyceraldehyde 3-phosphate. Sedoheptulose 7-phosphate + D-Glyceraldehyde 3-phosphate <=> D-Erythrose 4-phosphate + D-Fructose 6-phosphate (R08575, EC 2.2.1.2). Catalysed by transaldolase: fsa (ABWH99_17525).
3) Sedoheptulose 7-phosphate + D-Glyceraldehyde 3-phosphate <=> D-Ribose 5-phosphate + D-Xylulose 5-phosphate (R01641, EC 2.2.1.1). Catalysed by transketolase: ABWH99_11160.
4) D-Xylulose 5-phosphate <=> D-Ribulose 5-phosphate. D-Ribulose 5-phosphate <=> D-Xylulose 5-phosphate (R01529, EC 5.1.3.1). Catalysed by ribulose-phosphate 3-epimerase: rpe (ABWH99_12985).
5) D-Ribulose 5-phosphate <=> D-Ribose 5-phosphate. D-Ribose 5-phosphate <=> D-Ribulose 5-phosphate (R01056, EC 5.3.1.6). Catalysed by ribose 5-phosphate isomerase B: rpiB (ABWH99_04660).

## Citrate cycle, second carbon oxidation, 2-oxoglutarate => oxaloacetate (module M00011, complete in this genome)
1) 2-Oxoglutarate + Enzyme N6-(lipoyl)lysine => [Dihydrolipoyllysine-residue succinyltransferase] S-succinyldihydrolipoyllysine. Reaction R00621 then R03316 or R01700.
2) [Dihydrolipoyllysine-residue succinyltransferase] S-succinyldihydrolipoyllysine => Succinyl-CoA + Enzyme N6-(dihydrolipoyl)lysine. Reaction R02570.
3) Enzyme N6-(dihydrolipoyl)lysine <=> Enzyme N6-(lipoyl)lysine. Enzyme N6-(dihydrolipoyl)lysine + NAD+ <=> Enzyme N6-(lipoyl)lysine + NADH + H+ (R07618, EC 1.8.1.4). Catalysed by dihydrolipoyl dehydrogenase: lpdA (ABWH99_16745), lpdA (ABWH99_22490).
4) Succinyl-CoA <=> Succinate. ATP + Succinate + CoA <=> ADP + Orthophosphate + Succinyl-CoA (R00405, EC 6.2.1.5). Catalysed by succinyl-CoA synthetase alpha subunit: sucD (ABWH99_16815); succinyl-CoA synthetase beta subunit: sucC (ABWH99_14540).
5) Succinate <=> Fumarate. Reaction R02164.
6) Fumarate <=> (S)-Malate. (S)-Malate <=> Fumarate + H2O (R01082, EC 4.2.1.2). Catalysed by fumarate hydratase, class II: fumC (ABWH99_05010).
7) (S)-Malate <=> Oxaloacetate. (S)-Malate + NAD+ <=> Oxaloacetate + NADH + H+ (R00342, EC 1.1.1.37). Catalysed by malate dehydrogenase: mdh (ABWH99_22760).

## Pantothenate biosynthesis, valine/L-aspartate => pantothenate (module M00119, complete in this genome)
1) L-Valine <=> 3-Methyl-2-oxobutanoic acid. L-Valine + 2-Oxoglutarate <=> 3-Methyl-2-oxobutanoic acid + L-Glutamate (R01214, EC 2.6.1.42). Catalysed by branched-chain amino acid aminotransferase: ABWH99_13575, ABWH99_17825.
2) 3-Methyl-2-oxobutanoic acid <=> 2-Dehydropantoate. 5,10-Methylenetetrahydrofolate + 3-Methyl-2-oxobutanoic acid + H2O <=> Tetrahydrofolate + 2-Dehydropantoate (R01226, EC 2.1.2.11). Catalysed by 3-methyl-2-oxobutanoate hydroxymethyltransferase: panB (ABWH99_02515).
3) 2-Dehydropantoate <=> (R)-Pantoate. Reaction R02472.
4) New starting compound: L-Aspartate <=> beta-Alanine. L-Aspartate <=> beta-Alanine + CO2 (R00489, EC 4.1.1.11). Catalysed by aspartate 1-decarboxylase: panD (ABWH99_00665).
5) (R)-Pantoate + beta-Alanine <=> Pantothenate. ATP + (R)-Pantoate + beta-Alanine <=> AMP + Diphosphate + Pantothenate (R02473, EC 6.3.2.1). Catalysed by pantoate--beta-alanine ligase: panC (ABWH99_00660).

## Leucine biosynthesis, 2-oxoisovalerate => 2-oxoisocaproate (module M00432, complete in this genome)
1) 3-Methyl-2-oxobutanoic acid + Acetyl-CoA <=> alpha-Isopropylmalate. alpha-Isopropylmalate + CoA <=> Acetyl-CoA + 3-Methyl-2-oxobutanoic acid + H2O (R01213, EC 2.3.3.13). Catalysed by 2-isopropylmalate synthase: ABWH99_05450.
2) alpha-Isopropylmalate => (2R,3S)-3-Isopropylmalate. alpha-Isopropylmalate <=> 2-Isopropylmaleate + H2O (R03968, EC 4.2.1.33). Catalysed by 3-isopropylmalate/(R)-2-methylmalate dehydratase large subunit: leuC (ABWH99_22830); 3-isopropylmalate/(R)-2-methylmalate dehydratase small subunit: leuD (ABWH99_22825). Then: (2R,3S)-3-Isopropylmalate <=> 2-Isopropylmaleate + H2O (R04001, EC 4.2.1.33). Catalysed by 3-isopropylmalate/(R)-2-methylmalate dehydratase large subunit: leuC; 3-isopropylmalate/(R)-2-methylmalate dehydratase small subunit: leuD.
3) (2R,3S)-3-Isopropylmalate <=> 4-Methyl-2-oxopentanoate. (2R,3S)-3-Isopropylmalate + NAD+ <=> (2S)-2-Isopropyl-3-oxosuccinate + NADH + H+ (R04426, EC 1.1.1.85). Catalysed by 3-isopropylmalate dehydrogenase: leuB (ABWH99_22815). Then: 4-Methyl-2-oxopentanoate + CO2 <=> (2S)-2-Isopropyl-3-oxosuccinate (R01652). Non-enzymatic.

## Lipoic acid biosynthesis, plants and bacteria, octanoyl-ACP => dihydrolipoyl-E2/H (module M00881, complete in this genome)
1) Octanoyl-[acp] <=> [Lipoyl-carrier protein E2]-N6-octanoyl-L-lysine. Octanoyl-[acp] + Lipoyl-carrier protein E2 <=> [Lipoyl-carrier protein E2]-N6-octanoyl-L-lysine + Acyl-carrier protein (R12427, EC 2.3.1.181). Catalysed by lipoyl(octanoyl) transferase: lipB (ABWH99_00290).
2) [Lipoyl-carrier protein E2]-N6-octanoyl-L-lysine <=> Enzyme N6-(dihydrolipoyl)lysine. [Lipoyl-carrier protein E2]-N6-octanoyl-L-lysine + [Fe-S] cluster scaffold protein carrying a [4Fe-4S]2+ cluster + 2 S-Adenosyl-L-methionine + 2 Reduced [2Fe-2S] ferredoxin + 8 H+ <=> Enzyme N6-(dihydrolipoyl)lysine + [Fe-S] cluster scaffold protein + 2 Hydrogen sulfide + 4 Fe2+ + 2 L-Methionine + 2 5'-Deoxyadenosine + 2 Oxidized [2Fe-2S] ferredoxin (R12423, EC 2.8.1.8). Catalysed by lipoyl synthase: lipA (ABWH99_04755).
3) From the substrate of step 1: Octanoyl-[acp] <=> [Glycine cleavage system H]-N6-octanoyl-L-lysine. Octanoyl-[acp] + Glycine cleavage system H <=> [Glycine cleavage system H]-N6-octanoyl-L-lysine + Acyl-carrier protein (R12428, EC 2.3.1.181). Catalysed by lipoyl(octanoyl) transferase: lipB.
4) [Glycine cleavage system H]-N6-octanoyl-L-lysine <=> Dihydrolipoylprotein. [Glycine cleavage system H]-N6-octanoyl-L-lysine + [Fe-S] cluster scaffold protein carrying a [4Fe-4S]2+ cluster + 2 S-Adenosyl-L-methionine + 2 Reduced [2Fe-2S] ferredoxin + 8 H+ <=> Dihydrolipoylprotein + [Fe-S] cluster scaffold protein + 2 Hydrogen sulfide + 4 Fe2+ + 2 L-Methionine + 2 5'-Deoxyadenosine + 2 Oxidized [2Fe-2S] ferredoxin (R12424, EC 2.8.1.8). Catalysed by lipoyl synthase: lipA.

## Assimilatory sulfate reduction, sulfate => H2S (module M00176, complete in this genome)
1) Sulfate <=> Adenylyl sulfate. ATP + Sulfate <=> Diphosphate + Adenylyl sulfate (R00529, EC 2.7.7.4). Catalysed by sulfate adenylyltransferase subunit 2: cysD (ABWH99_16280).
2) Adenylyl sulfate <=> 3'-Phosphoadenylyl sulfate. ATP + Adenylyl sulfate <=> ADP + 3'-Phosphoadenylyl sulfate (R00509, EC 2.7.1.25). Catalysed by adenylylsulfate kinase: cysC (ABWH99_16285).
3) 3'-Phosphoadenylyl sulfate <=> Sulfite. Thioredoxin + 3'-Phosphoadenylyl sulfate <=> Thioredoxin disulfide + Sulfite + Adenosine 3',5'-bisphosphate (R02021, EC 1.8.4.8). Catalysed by phosphoadenosine phosphosulfate reductase: ABWH99_07515.
4) Sulfite <=> Hydrogen sulfide. Reaction R00858 or R00859.

## Isoleucine biosynthesis, pyruvate => 2-oxobutanoate (module M00535, complete in this genome)
1) Pyruvate <=> (R)-2-Methylmalate. Reaction R07399.
2) (R)-2-Methylmalate <=> 2-Methylmaleate. (R)-2-Methylmalate <=> 2-Methylmaleate + H2O (R03896, EC 4.2.1.35). Catalysed by 3-isopropylmalate/(R)-2-methylmalate dehydratase large subunit: leuC; 3-isopropylmalate/(R)-2-methylmalate dehydratase small subunit: leuD.
3) 2-Methylmaleate <=> D-erythro-3-Methylmalate. 2-Methylmaleate + H2O <=> D-erythro-3-Methylmalate (R03898, EC 4.2.1.35). Catalysed by 3-isopropylmalate/(R)-2-methylmalate dehydratase large subunit: leuC; 3-isopropylmalate/(R)-2-methylmalate dehydratase small subunit: leuD.
4) D-erythro-3-Methylmalate <=> 2-Oxobutanoate. 2-Oxobutanoate + CO2 + NADH + H+ <=> D-erythro-3-Methylmalate + NAD+ (R00994, EC 1.1.1.85). Catalysed by 3-isopropylmalate dehydrogenase: leuB.

## dTDP-L-Rha biosynthesis, Glc-1P => dTDP-L-Rha (module M00793, complete in this genome)
1) D-Glucose 1-phosphate <=> dTDP-glucose. dTTP + D-Glucose 1-phosphate <=> Diphosphate + dTDP-glucose (R02328, EC 2.7.7.24). Catalysed by glucose-1-phosphate thymidylyltransferase: rfbA (ABWH99_07050), rfbA (ABWH99_08170).
2) dTDP-glucose <=> dTDP-4-oxo-6-deoxy-D-glucose. dTDP-glucose <=> dTDP-4-oxo-6-deoxy-D-glucose + H2O (R06513, EC 4.2.1.46). Catalysed by dTDP-glucose 4,6-dehydratase: rfbB (ABWH99_11575).
3) dTDP-4-oxo-6-deoxy-D-glucose <=> dTDP-4-dehydro-beta-L-rhamnose (R06514, EC 5.1.3.13). Catalysed by dTDP-4-dehydrorhamnose 3,5-epimerase: rfbC (ABWH99_01695).
4) dTDP-4-dehydro-beta-L-rhamnose <=> dTDP-L-rhamnose. Reaction R02777.

## Proline metabolism (module M00972, complete in this genome)
1) L-Ornithine <=> L-Glutamate 5-semialdehyde. L-Ornithine + 2-Oxoglutarate <=> L-Glutamate 5-semialdehyde + L-Glutamate (R00667, EC 2.6.1.13). Catalysed by ornithine--oxo-acid transaminase: rocD (ABWH99_21210).
2) L-Glutamate 5-semialdehyde <=> (S)-1-Pyrroline-5-carboxylate. L-Glutamate 5-semialdehyde <=> (S)-1-Pyrroline-5-carboxylate + H2O (R03314). Non-enzymatic.
3) (S)-1-Pyrroline-5-carboxylate <=> L-Proline. L-Proline + NAD+ <=> (S)-1-Pyrroline-5-carboxylate + NADH + H+ (R01248, EC 1.5.1.2). Catalysed by pyrroline-5-carboxylate reductase: proC (ABWH99_10080). Alternatively: L-Proline + NADP+ <=> (S)-1-Pyrroline-5-carboxylate + NADPH + H+ (R01251, EC 1.5.1.2). Catalysed by pyrroline-5-carboxylate reductase: proC.
4) L-Proline <=> (S)-1-Pyrroline-5-carboxylate. Reaction R01253.

## Adenine ribonucleotide biosynthesis, IMP => ADP,ATP (module M00049, complete in this genome)
1) IMP <=> N6-(1,2-Dicarboxyethyl)-AMP. Reaction R01135.
2) N6-(1,2-Dicarboxyethyl)-AMP <=> AMP. N6-(1,2-Dicarboxyethyl)-AMP <=> Fumarate + AMP (R01083, EC 4.3.2.2). Catalysed by adenylosuccinate lyase: purB.
3) AMP => ADP. Reaction R00127 or R00333.
4) ADP <=> ATP. ATP + NDP <=> ADP + Nucleoside triphosphate (R00331, EC 2.7.4.6). Catalysed by nucleoside-diphosphate kinase: ABWH99_01140.

## CMP-KDO biosynthesis, ribulose-5P => CMP-KDO (module M00063, complete in this genome)
1) D-Ribulose 5-phosphate <=> D-Arabinose 5-phosphate. Reaction R01530.
2) D-Arabinose 5-phosphate <=> 3-Deoxy-D-manno-octulosonate 8-phosphate. 3-Deoxy-D-manno-octulosonate 8-phosphate + Orthophosphate <=> Phosphoenolpyruvate + D-Arabinose 5-phosphate + H2O (R03254, EC 2.5.1.55). Catalysed by 2-dehydro-3-deoxyphosphooctonate aldolase (KDO 8-P synthase): kdsA (ABWH99_05640).
3) 3-Deoxy-D-manno-octulosonate 8-phosphate <=> 3-Deoxy-D-manno-octulosonate. Reaction R03350.
4) 3-Deoxy-D-manno-octulosonate <=> CMP-3-deoxy-D-manno-octulosonate. CTP + 3-Deoxy-D-manno-octulosonate <=> Diphosphate + CMP-3-deoxy-D-manno-octulosonate (R03351, EC 2.7.7.38). Catalysed by 3-deoxy-manno-octulosonate cytidylyltransferase (CMP-KDO synthetase): kdsB (ABWH99_11755).

## Citrate cycle (TCA cycle, Krebs cycle) (module M00009, partly present)
1) Acetyl-CoA + Oxaloacetate <=> Citrate. Reaction R00351.
2) Citrate <=> Isocitrate. Citrate <=> cis-Aconitate + H2O (R01325, EC 4.2.1.3). Catalysed by aconitate hydratase A / 2-methylisocitrate dehydratase: ABWH99_17020, acnA (ABWH99_17715). Then: Isocitrate <=> cis-Aconitate + H2O (R01900, EC 4.2.1.3). Catalysed by aconitate hydratase A / 2-methylisocitrate dehydratase: ABWH99_17020, acnA. Alternatively: Citrate <=> Isocitrate (R01324, EC 4.2.1.3). Catalysed by aconitate hydratase A / 2-methylisocitrate dehydratase: ABWH99_17020, acnA.
3) Isocitrate <=> 2-Oxoglutarate. Isocitrate + NADP+ <=> Oxalosuccinate + NADPH + H+ (R01899, EC 1.1.1.42). Catalysed by isocitrate dehydrogenase: ABWH99_16930. Then: Oxalosuccinate <=> 2-Oxoglutarate + CO2 (R00268, EC 1.1.1.42). Catalysed by isocitrate dehydrogenase: ABWH99_16930. Alternatively: Isocitrate + NADP+ <=> 2-Oxoglutarate + CO2 + NADPH + H+ (R00267, EC 1.1.1.42). Catalysed by isocitrate dehydrogenase: ABWH99_16930.
4) 2-Oxoglutarate + Enzyme N6-(lipoyl)lysine => [Dihydrolipoyllysine-residue succinyltransferase] S-succinyldihydrolipoyllysine. Reaction R00621 then R03316 or R01700.
5) [Dihydrolipoyllysine-residue succinyltransferase] S-succinyldihydrolipoyllysine => Succinyl-CoA + Enzyme N6-(dihydrolipoyl)lysine. Reaction R02570.
6) Enzyme N6-(dihydrolipoyl)lysine <=> Enzyme N6-(lipoyl)lysine. Reaction R07618 (lpdA), as in step 3 of module M00011.
7) Succinyl-CoA <=> Succinate. Reaction R00405 (sucD, sucC), as in step 4 of module M00011.
8) Succinate <=> Fumarate. Reaction R02164.
9) Fumarate <=> (S)-Malate. Reaction R01082 (fumC), as in step 6 of module M00011.
10) (S)-Malate <=> Oxaloacetate. Reaction R00342 (mdh), as in step 7 of module M00011.

## Valine/isoleucine biosynthesis, pyruvate => valine / 2-oxobutanoate => isoleucine (module M00019, partly present)
1) Pyruvate <=> (S)-2-Acetolactate. (S)-2-Acetolactate + CO2 <=> 2 Pyruvate (R00226, EC 2.2.1.6). Catalysed by acetolactate synthase I/III small subunit: ilvN (ABWH99_22845).
2) (S)-2-Acetolactate <=> 3-Hydroxy-3-methyl-2-oxobutanoic acid (R05071, EC 1.1.1.86). Catalysed by ketol-acid reductoisomerase: ilvC (ABWH99_22840).
3) 3-Hydroxy-3-methyl-2-oxobutanoic acid => (R)-2,3-Dihydroxy-3-methylbutanoate. (R)-2,3-Dihydroxy-3-methylbutanoate + NADP+ <=> 3-Hydroxy-3-methyl-2-oxobutanoic acid + NADPH + H+ (R04440, EC 1.1.1.86). Catalysed by ketol-acid reductoisomerase: ilvC.
  Alternative to steps 2-3: (S)-2-Acetolactate => (R)-2,3-Dihydroxy-3-methylbutanoate. (R)-2,3-Dihydroxy-3-methylbutanoate + NADP+ <=> (S)-2-Acetolactate + NADPH + H+ (R04439, EC 1.1.1.86). Catalysed by ketol-acid reductoisomerase: ilvC.
4) (R)-2,3-Dihydroxy-3-methylbutanoate <=> 3-Methyl-2-oxobutanoic acid. Reaction R04441.
5) 3-Methyl-2-oxobutanoic acid <=> L-Valine. Reaction R01214 (ABWH99_13575, ABWH99_17825), as in step 1 of module M00119.
6) New starting compound: 2-Oxobutanoate <=> (S)-2-Aceto-2-hydroxybutanoate. Pyruvate + 2-Oxobutanoate <=> (S)-2-Aceto-2-hydroxybutanoate + CO2 (R08648, EC 2.2.1.6). Catalysed by acetolactate synthase I/III small subunit: ilvN.
7) (S)-2-Aceto-2-hydroxybutanoate <=> (R)-3-Hydroxy-3-methyl-2-oxopentanoate (R05069, EC 1.1.1.86). Catalysed by ketol-acid reductoisomerase: ilvC.
8) (R)-3-Hydroxy-3-methyl-2-oxopentanoate => (R)-2,3-Dihydroxy-3-methylpentanoate. (R)-2,3-Dihydroxy-3-methylpentanoate + NADP+ <=> (R)-3-Hydroxy-3-methyl-2-oxopentanoate + NADPH + H+ (R05068, EC 1.1.1.86). Catalysed by ketol-acid reductoisomerase: ilvC.
9) (R)-2,3-Dihydroxy-3-methylpentanoate <=> (S)-3-Methyl-2-oxopentanoic acid. Reaction R05070.
10) (S)-3-Methyl-2-oxopentanoic acid <=> L-Isoleucine. L-Isoleucine + 2-Oxoglutarate <=> (S)-3-Methyl-2-oxopentanoic acid + L-Glutamate (R02199, EC 2.6.1.42). Catalysed by branched-chain amino acid aminotransferase: ABWH99_13575, ABWH99_17825.

## Tetrahydrofolate biosynthesis, GTP => THF (module M00126, partly present)
1) GTP <=> Formamidopyrimidine nucleoside triphosphate. GTP + H2O <=> Formamidopyrimidine nucleoside triphosphate (R00428, EC 3.5.4.16). Catalysed by GTP cyclohydrolase IA: folE (ABWH99_05620).
2) Formamidopyrimidine nucleoside triphosphate <=> 2,5-Diaminopyrimidine nucleoside triphosphate. Formamidopyrimidine nucleoside triphosphate + H2O <=> 2,5-Diaminopyrimidine nucleoside triphosphate + Formate (R05046, EC 3.5.4.16). Catalysed by GTP cyclohydrolase IA: folE.
3) 2,5-Diaminopyrimidine nucleoside triphosphate <=> 2,5-Diamino-6-(5'-triphosphoryl-3',4'-trihydroxy-2'-oxopentyl)-amino-4-oxopyrimidine (R05048, EC 3.5.4.16). Catalysed by GTP cyclohydrolase IA: folE.
4) 2,5-Diamino-6-(5'-triphosphoryl-3',4'-trihydroxy-2'-oxopentyl)-amino-4-oxopyrimidine <=> 7,8-Dihydroneopterin 3'-triphosphate. 7,8-Dihydroneopterin 3'-triphosphate + H2O <=> 2,5-Diamino-6-(5'-triphosphoryl-3',4'-trihydroxy-2'-oxopentyl)-amino-4-oxopyrimidine (R04639, EC 3.5.4.16). Catalysed by GTP cyclohydrolase IA: folE.
5) 7,8-Dihydroneopterin 3'-triphosphate <=> Dihydroneopterin phosphate. Reaction R04638.
6) Dihydroneopterin phosphate <=> 7,8-Dihydroneopterin. Reaction R04621.
  Alternative to steps 5-6: 7,8-Dihydroneopterin 3'-triphosphate <=> 7,8-Dihydroneopterin. 7,8-Dihydroneopterin 3'-triphosphate + 3 H2O <=> 7,8-Dihydroneopterin + 3 Orthophosphate (R04620, EC 3.1.3.1). Catalysed by alkaline phosphatase D: ABWH99_14855.
7) 7,8-Dihydroneopterin <=> 6-(Hydroxymethyl)-7,8-dihydropterin. 7,8-Dihydroneopterin <=> Glycolaldehyde + 6-(Hydroxymethyl)-7,8-dihydropterin (R03504, EC 4.1.2.25). Catalysed by 7,8-dihydroneopterin aldolase/epimerase/oxygenase: folB (ABWH99_21305).
8) 6-(Hydroxymethyl)-7,8-dihydropterin <=> 6-Hydroxymethyl-7,8-dihydropterin diphosphate. ATP + 6-(Hydroxymethyl)-7,8-dihydropterin <=> AMP + 6-Hydroxymethyl-7,8-dihydropterin diphosphate (R03503, EC 2.7.6.3). Catalysed by 2-amino-4-hydroxy-6-hydroxymethyldihydropteridine diphosphokinase: folK (ABWH99_05955).
9) From the product of step 7: 6-(Hydroxymethyl)-7,8-dihydropterin <=> Dihydropteroate. 6-(Hydroxymethyl)-7,8-dihydropterin + 4-Aminobenzoate <=> Dihydropteroate + H2O (R03066, EC 2.5.1.15). Catalysed by dihydropteroate synthase: folP (ABWH99_21960).
10) From the product of step 8: 6-Hydroxymethyl-7,8-dihydropterin diphosphate <=> Dihydropteroate. 6-Hydroxymethyl-7,8-dihydropterin diphosphate + 4-Aminobenzoate <=> Diphosphate + Dihydropteroate (R03067, EC 2.5.1.15). Catalysed by dihydropteroate synthase: folP.
11) Dihydropteroate <=> Dihydrofolate. Reaction R02237.
12) Dihydrofolate <=> Tetrahydrofolate. Reaction R00936 or R00939.

## Methionine biosynthesis, aspartate => homoserine => methionine (module M00017, partly present)
1) L-Aspartate <=> 4-Phospho-L-aspartate. Reaction R00480 (thrA), as in step 1 of module M00527.
2) 4-Phospho-L-aspartate <=> L-Aspartate 4-semialdehyde. Reaction R02291.
3) L-Aspartate 4-semialdehyde <=> L-Homoserine. L-Homoserine + NAD+ <=> L-Aspartate 4-semialdehyde + NADH + H+ (R01773, EC 1.1.1.3). Catalysed by bifunctional aspartokinase / homoserine dehydrogenase 1: thrA. Alternatively: L-Homoserine + NADP+ <=> L-Aspartate 4-semialdehyde + NADPH + H+ (R01775, EC 1.1.1.3). Catalysed by bifunctional aspartokinase / homoserine dehydrogenase 1: thrA.
4) L-Homoserine <=> O-Succinyl-L-homoserine. Succinyl-CoA + L-Homoserine <=> CoA + O-Succinyl-L-homoserine (R01777, EC 2.3.1.46). Catalysed by homoserine O-acetyltransferase/O-succinyltransferase: metX (ABWH99_14145).
5) O-Succinyl-L-homoserine <=> L-Cystathionine. Reaction R03260.
6) From the product of step 3: L-Homoserine <=> O-Phospho-L-homoserine. ATP + L-Homoserine <=> ADP + O-Phospho-L-homoserine (R01771, EC 2.7.1.39). Catalysed by homoserine kinase: ABWH99_17840.
7) O-Phospho-L-homoserine <=> L-Cystathionine. Reaction R13363.
8) L-Cystathionine <=> L-Homocysteine. Reaction R01286.
9) L-Homocysteine <=> L-Methionine. 5-Methyltetrahydrofolate + L-Homocysteine <=> Tetrahydrofolate + L-Methionine (R00946, EC 2.1.1.13). Catalysed by 5-methyltetrahydrofolate--homocysteine methyltransferase: metH (ABWH99_17220).
